# Cardiolipin Biosynthesis CL(i-13:0/21:0/a-21:0/i-24:0) (SMP0339353, PW345091)

Organism: Mus musculus
Category: Metabolite Pathway / Metabolic
Propagated by homology from PW254868

## Description
Cardiolipin (CL) is an important component of the inner mitochondrial membrane where it constitutes about 20% of the total lipid composition. It is essential for the optimal function of numerous enzymes that are involved in mitochondrial energy metabolism (Wikipedia). Cardiolipin biosynthesis occurs mainly in the mitochondria, but there also exists an alternative synthesis route for CDP-diacylglycerol that takes place in the endoplasmic reticulum. This second route may supplement this pathway. All membrane-localized enzymes are coloured dark green in the image. First, dihydroxyacetone phosphate (or glycerone phosphate) from glycolysis is used by the cytosolic enzyme glycerol-3-phosphate dehydrogenase [NAD(+)] to synthesize sn-glycerol 3-phosphate. Second, the mitochondrial outer membrane enzyme glycerol-3-phosphate acyltransferase esterifies an acyl-group to the sn-1 position of sn-glycerol 3-phosphate to form 1-acyl-sn-glycerol 3-phosphate (lysophosphatidic acid or LPA). Third, the enzyme 1-acyl-sn-glycerol-3-phosphate acyltransferase converts LPA into phosphatidic acid (PA or 1,2-diacyl-sn-glycerol 3-phosphate) by esterifying an acyl-group to the sn-2 position of the glycerol backbone. PA is then transferred to the inner mitochondrial membrane to continue cardiolipin synthesis. Fourth, magnesium-dependent phosphatidate cytidylyltransferase catalyzes the conversion of PA into CDP-diacylglycerol. Fifth, CDP-diacylglycerol--glycerol-3-phosphate 3-phosphatidyltransferase synthesizes phosphatidylglycerophosphate (PGP). Sixth, phosphatidylglycerophosphatase and protein-tyrosine phosphatase dephosphorylates PGP to form phosphatidylglycerol (PG). Last, cardiolipin synthase catalyzes the synthesis of cardiolipin by transferring a phosphatidyl group from a second CDP-diacylglycerol to PG. It requires a divalent metal cation cofactor.

## Proteins
Glycerol-3-phosphate dehydrogenase [NAD(+)], cytoplasmic (Gpd1, P13707); Glycerol-3-phosphate dehydrogenase [NAD(+)], cytoplasmic (Gpd1, Q5DTS5); 1-Acyl-sn-glycerol-3-phosphate acyltransferase epsilon (Agpat5, Q9D1E8); 1-acyl-sn-glycerol-3-phosphate acyltransferase epsilon (Agpat5, Q8CGN6); Phosphatidate cytidylyltransferase 2 (Cds2, Q99L43); Phosphatidate cytidylyltransferase 2 (Cds2, Q6NSU1); CDP-diacylglycerol--glycerol-3-phosphate 3-phosphatidyltransferase, mitochondrial (Pgs1, Q8BHF7); CDP-diacylglycerol--glycerol-3-phosphate 3-phosphatidyltransferase, mitochondrial (Pgs1, Q8R4R7); Phosphatidylglycerophosphatase and protein-tyrosine phosphatase 1 (Ptpmt1, Q66GT5); Phosphatidylglycerophosphatase and protein-tyrosine phosphatase 1 (Ptpmt1, Q9D622); Glycerol-3-phosphate acyltransferase; Cardiolipin synthase

## Genes in the diagram
Gpam, Crls1

## Metabolites
CDP-DG(a-21:0/i-24:0); Coenzyme A; Cytidine monophosphate; Cytidine triphosphate; Dihydroxyacetone phosphate; Glycerol 3-phosphate; Heneicosanoyl-CoA; Hydrogen Ion; Isotridecanoyl-CoA; LysoPA(i-13:0/0:0); NAD; NADH; PG(16:0/16:0); Phosphate; Pyrophosphate; Water

## Reactions among these elements
1. Dihydroxyacetone phosphate + NADH => Glycerol 3-phosphate + NAD; enzyme: Glycerol-3-phosphate dehydrogenase [NAD(+)], cytoplasmic (Gpd1)
2. Isotridecanoyl-CoA + Glycerol 3-phosphate => Coenzyme A + LysoPA(i-13:0/0:0); enzyme: Glycerol-3-phosphate acyltransferase

## References
PMID 3027100, PMID 3755721, PMID 3015943, PMID 1721057, PMID 16682971, PMID 16141072